One subsystem of Generated by homology with MetaCyc database (JunGeng/Microbiota-D3), a genome-scale metabolic model of Pseudoflavonifractor capillosus ATCC 29799: 3 reactions and 4 genes.

reaction | equation | compartment | EC | gene rule | PMID
fumarase;fumarate hydratase;fumarase C;fumarase A;fumarase B | (S)-malate <=> fumarate + H2O | system | 4.2.1.2 | WP_006572842.1 | -
citrate synthase | acetyl-CoA + oxaloacetate + H2O => citrate + CoA + H+ | system | 2.3.3.16, 2.3.3.1 | WP_006573590.1 or WP_006574909.1 | -
isocitrate dehydrogenase;NADP-dependent isocitrate dehydrogenase;NADP+-dependent isocitrate dehydrogenase | NADP+ + D-threo-isocitrate <=> 2-oxoglutarate + CO2 + NADPH | system | 1.1.1.42 | WP_006570619.1 | -

Subsystem: TCA cycle I (prokaryotic)